One subsystem of 1033741.6 (emmamglass/ProbioticsAndWomensHealth), a genome-scale metabolic model of Microvirga massiliensis: 4 reactions and 6 genes.
The model file names no subsystems; reactions are grouped by the subsystem or pathway that their identifiers have in BiGG, VMH, KEGG or MetaCyc, so a group may be only a fragment of its pathway.
The model names genes by KEGG entries, such as moc:BB934_20385. These are probably homologs, not this organism's own genes.

reaction | equation | compartment | EC | gene rule | PMID
Glutamate Racemase | L-Glutamate <=> D-Glutamate | cytosol | 5.1.1.3 | moc:BB934_20385 | -
UDP-N-acetylmuramoyl-L-alanine:D-glutamate ligase(ADP-forming) | UDP-N-acetylmuramoyl-L-alanine + ATP + D-Glutamate => UDP-N-acetylmuramoyl-L-alanyl-D-glutamate + ADP + Phosphate + H+ | cytosol | 6.3.2.9 | mico:GDR74_13370 | -
D-Glutamine amidohydrolase | D-Glutamine + H2O => NH3 + D-Glutamate | cytosol | 3.5.1.2, 3.5.1.35, 3.5.1.38 | moc:BB934_03440 or luo:HHL09_16140 or hht:F506_08165 | -
UDP-N-acetylmuramate:L-alanine ligase (ADP-forming) | UDP-MurNAc + ATP + L-Alanine => UDP-N-acetylmuramoyl-L-alanine + ADP + Phosphate + H+ | cytosol | 6.3.2.8 | moc:BB934_19075 | -

Subsystem: D-Glutamine and D-glutamate metabolism